Cardiolipin Biosynthesis CL(a-13:0/a-15:0/a-25:0/i-14:0)[rac] (SMP0412183)

Organism: Mus musculus
Category: Metabolite Pathway / Metabolic

Summary:
Cardiolipin (CL) is an important component of the inner mitochondrial membrane where it constitutes about 20% of the total lipid composition. It is essential for the optimal function of numerous enzymes that are involved in mitochondrial energy metabolism (Wikipedia). Cardiolipin biosynthesis occurs mainly in the mitochondria, but there also exists an alternative synthesis route for CDP-diacylglycerol that takes place in the endoplasmic reticulum. This second route may supplement this pathway. All membrane-localized enzymes are coloured dark green in the image. First, dihydroxyacetone phosphate (or glycerone phosphate) from glycolysis is used by the cytosolic enzyme glycerol-3-phosphate dehydrogenase [NAD(+)] to synthesize sn-glycerol 3-phosphate. Second, the mitochondrial outer membrane enzyme glycerol-3-phosphate acyltransferase esterifies an acyl-group to the sn-1 position of sn-glycerol 3-phosphate to form 1-acyl-sn-glycerol 3-phosphate (lysophosphatidic acid or LPA). Third, the enzyme 1-acyl-sn-glycerol-3-phosphate acyltransferase converts LPA into phosphatidic acid (PA or 1,2-diacyl-sn-glycerol 3-phosphate) by esterifying an acyl-group to the sn-2 position of the glycerol backbone. PA is then transferred to the inner mitochondrial membrane to continue cardiolipin synthesis. Fourth, magnesium-dependent phosphatidate cytidylyltransferase catalyzes the conversion of PA into CDP-diacylglycerol. Fifth, CDP-diacylglycerol--glycerol-3-phosphate 3-phosphatidyltransferase synthesizes phosphatidylglycerophosphate (PGP). Sixth, phosphatidylglycerophosphatase and protein-tyrosine phosphatase dephosphorylates PGP to form phosphatidylglycerol (PG). Last, cardiolipin synthase catalyzes the synthesis of cardiolipin by transferring a phosphatidyl group from a second CDP-diacylglycerol to PG. It requires a divalent metal cation cofactor.

Reactions among these elements:
1. Dihydroxyacetone phosphate + NADH => Glycerol 3-phosphate + NAD; catalyst: Glycerol-3-phosphate dehydrogenase [NAD(+)], cytoplasmic (Gpd1)
2. Anteisotridecanoyl-CoA + Glycerol 3-phosphate => Coenzyme A + LysoPA(a-13:0/0:0); catalyst: Glycerol-3-phosphate acyltransferase
3. LysoPA(a-13:0/0:0) + Anteisopentadecanoyl-CoA => PA(a-13:0/a-15:0) + Coenzyme A; catalyst: 1-Acyl-sn-glycerol-3-phosphate acyltransferase epsilon
4. Cytidine triphosphate + PA(a-13:0/a-15:0) => Pyrophosphate + CDP-DG(a-13:0/a-15:0); catalyst: Phosphatidate cytidylyltransferase 2
5. CDP-DG(a-13:0/a-15:0) + Glycerol 3-phosphate => PGP(a-13:0/a-15:0) + Cytidine monophosphate; catalyst: CDP-diacylglycerol--glycerol-3-phosphate 3-phosphatidyltransferase, mitochondrial

Proteins:
Glycerol-3-phosphate dehydrogenase [NAD(+)], cytoplasmic (Gpd1, P13707); Glycerol-3-phosphate dehydrogenase [NAD(+)], cytoplasmic (Gpd1, Q5DTS5); 1-Acyl-sn-glycerol-3-phosphate acyltransferase epsilon (Agpat5, Q9D1E8); 1-acyl-sn-glycerol-3-phosphate acyltransferase epsilon (Agpat5, Q8CGN6); Phosphatidate cytidylyltransferase 2 (Cds2, Q99L43); Phosphatidate cytidylyltransferase 2 (Cds2, Q6NSU1); CDP-diacylglycerol--glycerol-3-phosphate 3-phosphatidyltransferase, mitochondrial (Pgs1, Q8BHF7); CDP-diacylglycerol--glycerol-3-phosphate 3-phosphatidyltransferase, mitochondrial (Pgs1, Q8R4R7); Phosphatidylglycerophosphatase and protein-tyrosine phosphatase 1 (Ptpmt1, Q66GT5); Phosphatidylglycerophosphatase and protein-tyrosine phosphatase 1 (Ptpmt1, Q9D622); Glycerol-3-phosphate acyltransferase; Cardiolipin synthase

Genes in the diagram:
Gpam, Crls1

Metabolites:
Anteisopentadecanoyl-CoA; Anteisotridecanoyl-CoA; CDP-DG(a-13:0/a-15:0); CDP-DG(a-25:0/i-14:0); Coenzyme A; Cytidine monophosphate; Cytidine triphosphate; Dihydroxyacetone phosphate; Glycerol 3-phosphate; Hydrogen Ion; LysoPA(a-13:0/0:0); NAD; NADH; PA(a-13:0/a-15:0); PG(16:0/16:0); PGP(a-13:0/a-15:0); Phosphate; Pyrophosphate; Water

References:
PMID 3027100, PMID 3755721, PMID 3015943, PMID 1721057, PMID 16682971, PMID 16141072